2016_01_18_meoh_models (marichards/methanococcus): Exchange
Organism: an organism or community that the file does not name
57 reactions.

1. GramNegativeBiomass auto biomass (biomass0)
   0.246697 L-Arginine [cytosol] + 0.00309647 CoA [cytosol] + 0.127801 L-Methionine [cytosol] + 168.416 H2O [cytosol] + 0.427934 L-Alanine [cytosol] + 0.211073 L-Threonine [cytosol] + 0.00309647 NADP [cytosol] + 0.00309647 Mg [cytosol] + 0.00309647 NAD [cytosol] + 0.00309647 Riboflavin [cytosol] + 168.416 ATP [cytosol] + 0.200831 L-Aspartate [cytosol] + 0.50987 Glycine [cytosol] + 0.285438 L-Lysine [cytosol] + 0.179456 L-Serine [cytosol] + 0.00309647 Siroheme [cytosol] + 0.00309647 Fe2+ [cytosol] + 0.0841036 CTP [cytosol] + 0.135407 GTP [cytosol] + 0.00309647 Putrescine [cytosol] + 0.00309647 Spermidine [cytosol] + 0.219088 L-Glutamate [cytosol] + 0.219088 L-Glutamine [cytosol] + 0.0214393 dATP [cytosol] + 0.0761465 L-Cysteine [cytosol] + 0.0214393 TTP [cytosol] + 0.375389 L-Leucine [cytosol] + 0.00309647 K+ [cytosol] + 0.00309647 S-Adenosyl-L-methionine [cytosol] + Protein biosynthesis [cytosol] + 0.0908319 UTP [cytosol] + 0.120677 L-Tyrosine [cytosol] + DNA replication [cytosol] + 0.00309647 Co2+ [cytosol] + 0.200831 L-Asparagine [cytosol] + 0.0030965 H4MPT [cytosol] + 0.0030965 CoM [cytosol] + 0.00309647 FAD [cytosol] + 0.0472019 L-Tryptophan [cytosol] + 0.0106076 dCTP [cytosol] + 0.00309647 Pyridoxal phosphate [cytosol] + 0.184355 L-Proline [cytosol] + 0.00309647 TPP [cytosol] + 0.0030965 HTP [cytosol] + 0.0030965 Methanofuran [cytosol] + RNA transcription [cytosol] + 0.0030965 Coenzyme F420 [cytosol] + 0.241799 L-Isoleucine [cytosol] + 0.154519 L-Phenylalanine [cytosol] + 0.0106076 dGTP [cytosol] + 0.0792636 L-Histidine [cytosol] + 0.00309647 Cl- [cytosol] + 0.352233 L-Valine [cytosol] + 0.00309647 fe3 [cytosol] + 0.00309647 GSH [cytosol] + 0.00309647 Ca2+ [cytosol] + 0.00309647 Calomide [cytosol] + 0.00309647 ACP [cytosol] + 0.0030965 Factor F430 [cytosol] + 0.0030965 Coenzyme_F420-3[c0] [cytosol] + 0.0030965 Molybdenum [cytosol] + 0.0030965 Archaellin[e0] [extracellular space] + 0.0030965 Selenoprotein [cytosol] + 0.0030965 Saturated_CDP-archaeol[c0] [cytosol] + 0.0030965 Saturated_Archaetidylserine[c0] [cytosol] -> 168.416 H+ [cytosol] + 168.416 Phosphate [cytosol] + 168.416 ADP [cytosol] + 0.484612 PPi [cytosol] + 0.00309647 Dimethylbenzimidazole [cytosol] + 0.00309647 apo-ACP [cytosol] + Biomass [cytosol] + 0.00309647 Cobinamide [cytosol]

2. EX L-Proline (EX_cpd00129[e0])
   L-Proline [extracellular space] -> 0.0611 dG

3. EX Mg (EX_cpd00254[e0])
   Mg [extracellular space] + 0.4748 dG <->

4. EX Phosphate (EX_cpd00009[e0])
   Phosphate [extracellular space] + 1.0733 dG <->

5. EX H (EX_cpd00067[e0])
   H+ [extracellular space] + 0.0171 dG -> Closed in the default model.

6. EX Nitrate (EX_cpd00209[e0])
   Nitrate [extracellular space] + 0.1264 dG ->

7. EX L-Glutamine (EX_cpd00053[e0])
   L-Glutamine [extracellular space] + 0.1375 dG -> Closed in the default model.

8. EX Fe2 (EX_cpd10515[e0])
   Fe2+ [extracellular space] + 0.0984 dG <->

9. EX Formate (EX_cpd00047[e0])
   Formate [extracellular space] + 0.3249 dG -> Closed in the default model.

10. EX glycogenn-1 (EX_cpd15302[c0])
   glycogen(n-1) [cytosol] + 1.2298 dG ->

11. EX Uracil (EX_cpd00092[e0])
   Uracil [extracellular space] + 0.0956 dG ->

12. EX Urea (EX_cpd00073[e0])
   Urea [extracellular space] + 0.0577 dG ->

13. EX fe3 (EX_cpd10516[e0])
   fe3 [extracellular space] + 0.0272 dG <->

14. EX H2O (EX_cpd00001[e0])
   H2O [extracellular space] + 0.1576 dG <->

15. EX CO2 (EX_cpd00011[e0])
   CO2 [extracellular space] + 0.4031 dG <->

16. EX Nicotinamide ribonucleotide (EX_cpd00355[e0])
   Nicotinamide ribonucleotide [extracellular space] + 0.8661 dG <->

17. EX Dephospho-CoA (EX_cpd00655[e0])
   Dephospho-CoA [extracellular space] + 0.9451 dG ->

18. EX Oxidized glutathione (EX_cpd00111[e0])
   Oxidized glutathione [extracellular space] + 0.6414 dG ->

19. EX NH3 (EX_cpd00013[e0])
   NH3 [extracellular space] <-> 0.0618 dG

20. EX_Methane[e0] (EX_cpd01024[e0])
   0.1107 dG -> Methane [extracellular space]

21. Acetate exchange (EX_cpd00029[e0])
   Acetate [extracellular space] + 0.264 dG ->

22. EX L-Alanine (EX_cpd00035[e0])
   L-Alanine [extracellular space] + 0.1 dG -> Closed in the default model.

23. EX D-Alanine (EX_cpd00117[e0])
   D-Alanine [extracellular space] + 0.1 dG -> Closed in the default model.

24. EX_H2S[e0] (EX_cpd00239[e0])
   H2S [extracellular space] <-> 0.0344 dG

25. EX_CO[e0] (EX_cpd00204[e0])
   CO [extracellular space] + 0.137 dG ->

26. EX_4-Hydroxyphenylacetate[e0] (EX_cpd00489[e0])
   4-Hydroxyphenylacetate [extracellular space] + 0.1461 dG ->

27. EX HYXN (EX_cpd00226[e0])
   HYXN [extracellular space] -> 0.2352 dG

28. EX Cytosine (EX_cpd00307[e0])
   Cytosine [extracellular space] -> 0.1709 dG

29. EX ddca (EX_cpd01741[e0])
   ddca [extracellular space] -> 0.627 dG

30. EX Spermine (EX_cpd00558[e0])
   Spermine [extracellular space] -> 1.2131 dG

31. EX ocdca (EX_cpd01080[e0])
   ocdca [extracellular space] -> 1.1552 dG

32. EX Myristic acid (EX_cpd03847[e0])
   Myristic acid [extracellular space] -> 0.8031 dG

33. EX_Hydrogen[e0] (EX_cpd11640[e0])
   H2 [extracellular space] -> 0.0816 dG

34. EX Nitrogen (EX_cpd00528[e0])
   N2 [extracellular space] -> 0.0016 dG

35. EX_PACT[e0] (EX_cpd00430[e0])
   PACT [extracellular space] -> 0.0596 dG

36. EX_Indoleacetate[e0] (EX_cpd00703[e0])
   Indoleacetate [extracellular space] -> 0.1898 dG

Boundary reactions, extracellular space, both ways: K+; Cl-; Co2+; Thiamin; Zn2+; Cu2+; Mn2+; Ca2+; octadecenoate; Ni2+; Molybdenum; Flagellin[e0]; Selenate.

Boundary reactions, extracellular space, leaves the system: Na+; Taurine; BET; Cobinamide.

Boundary reactions, cytosol, leaves the system: Biomass.

Boundary reactions, cytosol, both ways: NDP-2-acetamino-2,4-dideoxy-5-O-methyl-hexos-5-ulo-1,5-pyranose[c0]; Membrane_lipid[c0]; tRNA(SeCys).